A KEGG organism pathway
Organism: Vibrio parahaemolyticus O1:K33 CDC_K4557 (Prokaryotes > Bacteria > other Gammaproteobacteria > Vibrio)
Genes are placed on KEGG's reference pathway by orthology. The organism may not use every step.
Only part of this genome's gene assignments is listed here. (part 1 of 9)

Reaction sequence 1
(1) Acetyl-[acyl-carrier protein] + Malonyl-[acyl-carrier protein] <=> Acetoacetyl-[acp]. Acetyl-[acyl-carrier protein] + Malonyl-[acyl-carrier protein] <=> Acetoacetyl-[acp] + CO2 + Acyl-carrier protein (R04355, EC 2.3.1.179, 2.3.1.41). Catalysed by 3-oxoacyl-[acyl-carrier-protein] synthase I: M636_10950, M636_17255; 3-oxoacyl-[acyl-carrier-protein] synthase II: M636_11570, M636_17270.
(2) Acetoacetyl-[acp] <=> (3R)-3-Hydroxybutanoyl-[acyl-carrier protein]. (3R)-3-Hydroxybutanoyl-[acyl-carrier protein] + NADP+ <=> Acetoacetyl-[acp] + NADPH + H+ (R04533, EC 1.1.1.100). Catalysed by 3-oxoacyl-[acyl-carrier protein] reductase: fabG (M636_02345), fabG (M636_04970), M636_05805, M636_11560, fabG (M636_17265).
(3) (3R)-3-Hydroxybutanoyl-[acyl-carrier protein] <=> But-2-enoyl-[acyl-carrier protein]. (3R)-3-Hydroxybutanoyl-[acyl-carrier protein] <=> But-2-enoyl-[acyl-carrier protein] + H2O (R04428, EC 4.2.1.59). Catalysed by 3-hydroxyacyl-[acyl-carrier protein] dehydratase / trans-2-decenoyl-[acyl-carrier protein] isomerase: M636_14085; 3-hydroxyacyl-[acyl-carrier-protein] dehydratase: M636_10390.
(4) But-2-enoyl-[acyl-carrier protein] <=> Butyryl-[acp]. Butyryl-[acp] + NAD+ <=> But-2-enoyl-[acyl-carrier protein] + NADH + H+ (R04429, EC 1.3.1.9). Catalysed by enoyl-[acyl-carrier protein] reductase / trans-2-enoyl-CoA reductase (NAD+): M636_03810, M636_15645.
(5) Butyryl-[acp] + Malonyl-[acyl-carrier protein] <=> 3-Oxohexanoyl-[acp]. Butyryl-[acp] + Malonyl-[acyl-carrier protein] <=> 3-Oxohexanoyl-[acp] + CO2 + Acyl-carrier protein (R04952, EC 2.3.1.179, 2.3.1.41). Catalysed by 3-oxoacyl-[acyl-carrier-protein] synthase I: M636_10950, M636_17255; 3-oxoacyl-[acyl-carrier-protein] synthase II: M636_11570, M636_17270.
(6) 3-Oxohexanoyl-[acp] <=> (3R)-3-Hydroxyhexanoyl-[acyl-carrier protein]. (3R)-3-Hydroxyhexanoyl-[acyl-carrier protein] + NADP+ <=> 3-Oxohexanoyl-[acp] + NADPH + H+ (R04953, EC 1.1.1.100). Catalysed by 3-oxoacyl-[acyl-carrier protein] reductase: fabG, M636_05805, M636_11560.
(7) (3R)-3-Hydroxyhexanoyl-[acyl-carrier protein] <=> trans-Hex-2-enoyl-[acp]. (3R)-3-Hydroxyhexanoyl-[acyl-carrier protein] <=> trans-Hex-2-enoyl-[acp] + H2O (R04954, EC 4.2.1.59). Catalysed by 3-hydroxyacyl-[acyl-carrier protein] dehydratase / trans-2-decenoyl-[acyl-carrier protein] isomerase: M636_14085; 3-hydroxyacyl-[acyl-carrier-protein] dehydratase: M636_10390.
(8) trans-Hex-2-enoyl-[acp] <=> Hexanoyl-[acp]. Hexanoyl-[acp] + NAD+ <=> trans-Hex-2-enoyl-[acp] + NADH + H+ (R04955, EC 1.3.1.9). Catalysed by enoyl-[acyl-carrier protein] reductase / trans-2-enoyl-CoA reductase (NAD+): M636_03810, M636_15645.
(9) Hexanoyl-[acp] + Malonyl-[acyl-carrier protein] <=> 3-Oxooctanoyl-[acp]. Hexanoyl-[acp] + Malonyl-[acyl-carrier protein] <=> 3-Oxooctanoyl-[acp] + CO2 + Acyl-carrier protein (R04957, EC 2.3.1.179, 2.3.1.41). Catalysed by 3-oxoacyl-[acyl-carrier-protein] synthase I: M636_10950, M636_17255; 3-oxoacyl-[acyl-carrier-protein] synthase II: M636_11570, M636_17270.
(10) 3-Oxooctanoyl-[acp] <=> (3R)-3-Hydroxyoctanoyl-[acyl-carrier protein]. (3R)-3-Hydroxyoctanoyl-[acyl-carrier protein] + NADP+ <=> 3-Oxooctanoyl-[acp] + NADPH + H+ (R04536, EC 1.1.1.100). Catalysed by 3-oxoacyl-[acyl-carrier protein] reductase: fabG, M636_05805, M636_11560.
(11) (3R)-3-Hydroxyoctanoyl-[acyl-carrier protein] <=> trans-Oct-2-enoyl-[acp]. (3R)-3-Hydroxyoctanoyl-[acyl-carrier protein] <=> trans-Oct-2-enoyl-[acp] + H2O (R04537, EC 4.2.1.59). Catalysed by 3-hydroxyacyl-[acyl-carrier protein] dehydratase / trans-2-decenoyl-[acyl-carrier protein] isomerase: M636_14085; 3-hydroxyacyl-[acyl-carrier-protein] dehydratase: M636_10390.
(12) trans-Oct-2-enoyl-[acp] <=> Octanoyl-[acp]. Octanoyl-[acp] + NAD+ <=> trans-Oct-2-enoyl-[acp] + NADH + H+ (R04958, EC 1.3.1.9). Catalysed by enoyl-[acyl-carrier protein] reductase / trans-2-enoyl-CoA reductase (NAD+): M636_03810, M636_15645.
(13) Octanoyl-[acp] + Malonyl-[acyl-carrier protein] <=> 3-Oxodecanoyl-[acp]. Octanoyl-[acp] + Malonyl-[acyl-carrier protein] <=> 3-Oxodecanoyl-[acp] + CO2 + Acyl-carrier protein (R04960, EC 2.3.1.179, 2.3.1.41). Catalysed by 3-oxoacyl-[acyl-carrier-protein] synthase I: M636_10950, M636_17255; 3-oxoacyl-[acyl-carrier-protein] synthase II: M636_11570, M636_17270.
(14) 3-Oxodecanoyl-[acp] <=> (3R)-3-Hydroxydecanoyl-[acyl-carrier protein]. (3R)-3-Hydroxydecanoyl-[acyl-carrier protein] + NADP+ <=> 3-Oxodecanoyl-[acp] + NADPH (R04534, EC 1.1.1.100). Catalysed by 3-oxoacyl-[acyl-carrier protein] reductase: fabG, M636_05805, M636_11560.
(15) (3R)-3-Hydroxydecanoyl-[acyl-carrier protein] <=> trans-Dec-2-enoyl-[acp]. (3R)-3-Hydroxydecanoyl-[acyl-carrier protein] <=> trans-Dec-2-enoyl-[acp] + H2O (R04535, EC 4.2.1.59). Catalysed by 3-hydroxyacyl-[acyl-carrier protein] dehydratase / trans-2-decenoyl-[acyl-carrier protein] isomerase: M636_14085; 3-hydroxyacyl-[acyl-carrier-protein] dehydratase: M636_10390.
(16) trans-Dec-2-enoyl-[acp] <=> Decanoyl-[acp]. Decanoyl-[acp] + NAD+ <=> trans-Dec-2-enoyl-[acp] + NADH + H+ (R04961, EC 1.3.1.9). Catalysed by enoyl-[acyl-carrier protein] reductase / trans-2-enoyl-CoA reductase (NAD+): M636_03810, M636_15645.
(17) Decanoyl-[acp] + Malonyl-[acyl-carrier protein] <=> 3-Oxododecanoyl-[acp]. Decanoyl-[acp] + Malonyl-[acyl-carrier protein] <=> 3-Oxododecanoyl-[acp] + CO2 + Acyl-carrier protein (R04963, EC 2.3.1.179, 2.3.1.41). Catalysed by 3-oxoacyl-[acyl-carrier-protein] synthase I: M636_10950, M636_17255; 3-oxoacyl-[acyl-carrier-protein] synthase II: M636_11570, M636_17270.
(18) 3-Oxododecanoyl-[acp] <=> (3R)-3-Hydroxydodecanoyl-[acyl-carrier protein]. (3R)-3-Hydroxydodecanoyl-[acyl-carrier protein] + NADP+ <=> 3-Oxododecanoyl-[acp] + NADPH + H+ (R04964, EC 1.1.1.100). Catalysed by 3-oxoacyl-[acyl-carrier protein] reductase: fabG, M636_05805, M636_11560.
(19) (3R)-3-Hydroxydodecanoyl-[acyl-carrier protein] <=> trans-Dodec-2-enoyl-[acp]. (3R)-3-Hydroxydodecanoyl-[acyl-carrier protein] <=> trans-Dodec-2-enoyl-[acp] + H2O (R04965, EC 4.2.1.59). Catalysed by 3-hydroxyacyl-[acyl-carrier protein] dehydratase / trans-2-decenoyl-[acyl-carrier protein] isomerase: M636_14085; 3-hydroxyacyl-[acyl-carrier-protein] dehydratase: M636_10390.
(20) trans-Dodec-2-enoyl-[acp] <=> Dodecanoyl-[acyl-carrier protein]. Dodecanoyl-[acyl-carrier protein] + NAD+ <=> trans-Dodec-2-enoyl-[acp] + NADH + H+ (R04724, EC 1.3.1.9). Catalysed by enoyl-[acyl-carrier protein] reductase / trans-2-enoyl-CoA reductase (NAD+): M636_03810, M636_15645.
(21) Dodecanoyl-[acyl-carrier protein] + Malonyl-[acyl-carrier protein] <=> 3-Oxotetradecanoyl-[acp]. Dodecanoyl-[acyl-carrier protein] + Malonyl-[acyl-carrier protein] <=> 3-Oxotetradecanoyl-[acp] + CO2 + Acyl-carrier protein (R04726, EC 2.3.1.179, 2.3.1.41). Catalysed by 3-oxoacyl-[acyl-carrier-protein] synthase I: M636_10950, M636_17255; 3-oxoacyl-[acyl-carrier-protein] synthase II: M636_11570, M636_17270.
(22) 3-Oxotetradecanoyl-[acp] <=> (3R)-3-Hydroxytetradecanoyl-[acyl-carrier protein]. (3R)-3-Hydroxytetradecanoyl-[acyl-carrier protein] + NADP+ <=> 3-Oxotetradecanoyl-[acp] + NADPH + H+ (R04566, EC 1.1.1.100). Catalysed by 3-oxoacyl-[acyl-carrier protein] reductase: fabG, M636_05805, M636_11560.
(23) (3R)-3-Hydroxytetradecanoyl-[acyl-carrier protein] <=> trans-Tetradec-2-enoyl-[acp]. (3R)-3-Hydroxytetradecanoyl-[acyl-carrier protein] <=> trans-Tetradec-2-enoyl-[acp] + H2O (R04568, EC 4.2.1.59). Catalysed by 3-hydroxyacyl-[acyl-carrier protein] dehydratase / trans-2-decenoyl-[acyl-carrier protein] isomerase: M636_14085; 3-hydroxyacyl-[acyl-carrier-protein] dehydratase: M636_10390.
(24) trans-Tetradec-2-enoyl-[acp] <=> Tetradecanoyl-[acp]. Tetradecanoyl-[acp] + NAD+ <=> trans-Tetradec-2-enoyl-[acp] + NADH + H+ (R04966, EC 1.3.1.9). Catalysed by enoyl-[acyl-carrier protein] reductase / trans-2-enoyl-CoA reductase (NAD+): M636_03810, M636_15645.
(25) Tetradecanoyl-[acp] + Malonyl-[acyl-carrier protein] <=> 3-Oxohexadecanoyl-[acp]. Tetradecanoyl-[acp] + Malonyl-[acyl-carrier protein] <=> 3-Oxohexadecanoyl-[acp] + CO2 + Acyl-carrier protein (R04968, EC 2.3.1.179, 2.3.1.41). Catalysed by 3-oxoacyl-[acyl-carrier-protein] synthase I: M636_10950, M636_17255; 3-oxoacyl-[acyl-carrier-protein] synthase II: M636_11570, M636_17270.
(26) 3-Oxohexadecanoyl-[acp] <=> (3R)-3-Hydroxypalmitoyl-[acyl-carrier protein]. (3R)-3-Hydroxypalmitoyl-[acyl-carrier protein] + NADP+ <=> 3-Oxohexadecanoyl-[acp] + NADPH + H+ (R04543, EC 1.1.1.100). Catalysed by 3-oxoacyl-[acyl-carrier protein] reductase: fabG, M636_05805, M636_11560.
(27) (3R)-3-Hydroxypalmitoyl-[acyl-carrier protein] <=> trans-Hexadec-2-enoyl-[acp]. (3R)-3-Hydroxypalmitoyl-[acyl-carrier protein] <=> trans-Hexadec-2-enoyl-[acp] + H2O (R04544, EC 4.2.1.59). Catalysed by 3-hydroxyacyl-[acyl-carrier protein] dehydratase / trans-2-decenoyl-[acyl-carrier protein] isomerase: M636_14085; 3-hydroxyacyl-[acyl-carrier-protein] dehydratase: M636_10390.
(28) trans-Hexadec-2-enoyl-[acp] <=> Hexadecanoyl-[acp]. Hexadecanoyl-[acp] + NAD+ <=> trans-Hexadec-2-enoyl-[acp] + NADH + H+ (R04969, EC 1.3.1.9). Catalysed by enoyl-[acyl-carrier protein] reductase / trans-2-enoyl-CoA reductase (NAD+): M636_03810, M636_15645.

Reaction sequence 2 (genes listed for only part of it)
(1) Palmitoyl-CoA <=> trans-Hexadec-2-enoyl-CoA. Palmitoyl-CoA + FAD <=> trans-Hexadec-2-enoyl-CoA + FADH2 (R01279, EC 1.3.99.-). Catalysed by acyl-CoA dehydrogenase: fadE (M636_10480), M636_15650.
(2) trans-Hexadec-2-enoyl-CoA <=> (S)-3-Hydroxyhexadecanoyl-CoA. (S)-3-Hydroxyhexadecanoyl-CoA <=> trans-Hexadec-2-enoyl-CoA + H2O (R04738, EC 4.2.1.17). Catalysed by 3-hydroxyacyl-CoA dehydrogenase / enoyl-CoA hydratase / 3-hydroxybutyryl-CoA epimerase: fadJ (M636_10885); 3-hydroxyacyl-CoA dehydrogenase / enoyl-CoA hydratase / 3-hydroxybutyryl-CoA epimerase / enoyl-CoA isomerase: fadB (M636_21700).
(3) (S)-3-Hydroxyhexadecanoyl-CoA <=> 3-Oxopalmitoyl-CoA. (S)-3-Hydroxyhexadecanoyl-CoA + NAD+ <=> 3-Oxopalmitoyl-CoA + NADH + H+ (R04737, EC 1.1.1.35). Catalysed by 3-hydroxyacyl-CoA dehydrogenase / enoyl-CoA hydratase / 3-hydroxybutyryl-CoA epimerase: fadJ; 3-hydroxyacyl-CoA dehydrogenase / enoyl-CoA hydratase / 3-hydroxybutyryl-CoA epimerase / enoyl-CoA isomerase: fadB.
(4) 3-Oxopalmitoyl-CoA <=> Tetradecanoyl-CoA + Acetyl-CoA. Tetradecanoyl-CoA + Acetyl-CoA <=> CoA + 3-Oxopalmitoyl-CoA (R03991, EC 2.3.1.16). Catalysed by acetyl-CoA acyltransferase: fadI (M636_10880), fadA (M636_21705).
(5) Tetradecanoyl-CoA <=> trans-Tetradec-2-enoyl-CoA. Tetradecanoyl-CoA + FAD <=> trans-Tetradec-2-enoyl-CoA + FADH2 (R03990, EC 1.3.99.-). Catalysed by acyl-CoA dehydrogenase: fadE, M636_15650.
(6) trans-Tetradec-2-enoyl-CoA <=> (S)-3-Hydroxytetradecanoyl-CoA. (S)-3-Hydroxytetradecanoyl-CoA <=> trans-Tetradec-2-enoyl-CoA + H2O (R04740, EC 4.2.1.17). Catalysed by 3-hydroxyacyl-CoA dehydrogenase / enoyl-CoA hydratase / 3-hydroxybutyryl-CoA epimerase: fadJ; 3-hydroxyacyl-CoA dehydrogenase / enoyl-CoA hydratase / 3-hydroxybutyryl-CoA epimerase / enoyl-CoA isomerase: fadB.
(7) (S)-3-Hydroxytetradecanoyl-CoA <=> 3-Oxotetradecanoyl-CoA. (S)-3-Hydroxytetradecanoyl-CoA + NAD+ <=> 3-Oxotetradecanoyl-CoA + NADH (R04739, EC 1.1.1.35). Catalysed by 3-hydroxyacyl-CoA dehydrogenase / enoyl-CoA hydratase / 3-hydroxybutyryl-CoA epimerase: fadJ; 3-hydroxyacyl-CoA dehydrogenase / enoyl-CoA hydratase / 3-hydroxybutyryl-CoA epimerase / enoyl-CoA isomerase: fadB.
(8) 3-Oxotetradecanoyl-CoA <=> Lauroyl-CoA + Acetyl-CoA. Lauroyl-CoA + Acetyl-CoA <=> CoA + 3-Oxotetradecanoyl-CoA (R03858, EC 2.3.1.16). Catalysed by acetyl-CoA acyltransferase: fadI, fadA.
(9) Lauroyl-CoA <=> 2-trans-Dodecenoyl-CoA. Lauroyl-CoA + FAD <=> 2-trans-Dodecenoyl-CoA + FADH2 (R03857, EC 1.3.99.-). Catalysed by acyl-CoA dehydrogenase: fadE, M636_15650.
(10) 2-trans-Dodecenoyl-CoA <=> (S)-3-Hydroxydodecanoyl-CoA. (S)-3-Hydroxydodecanoyl-CoA <=> 2-trans-Dodecenoyl-CoA + H2O (R04170, EC 4.2.1.17). Catalysed by 3-hydroxyacyl-CoA dehydrogenase / enoyl-CoA hydratase / 3-hydroxybutyryl-CoA epimerase: fadJ; 3-hydroxyacyl-CoA dehydrogenase / enoyl-CoA hydratase / 3-hydroxybutyryl-CoA epimerase / enoyl-CoA isomerase: fadB.
(11) (S)-3-Hydroxydodecanoyl-CoA <=> 3-Oxododecanoyl-CoA. (S)-3-Hydroxydodecanoyl-CoA + NAD+ <=> 3-Oxododecanoyl-CoA + NADH + H+ (R04741, EC 1.1.1.35). Catalysed by 3-hydroxyacyl-CoA dehydrogenase / enoyl-CoA hydratase / 3-hydroxybutyryl-CoA epimerase: fadJ; 3-hydroxyacyl-CoA dehydrogenase / enoyl-CoA hydratase / 3-hydroxybutyryl-CoA epimerase / enoyl-CoA isomerase: fadB.
(12) 3-Oxododecanoyl-CoA <=> Decanoyl-CoA + Acetyl-CoA. Decanoyl-CoA + Acetyl-CoA <=> CoA + 3-Oxododecanoyl-CoA (R04742, EC 2.3.1.16). Catalysed by acetyl-CoA acyltransferase: fadI, fadA.
(13) Decanoyl-CoA <=> trans-Dec-2-enoyl-CoA. Decanoyl-CoA + FAD <=> trans-Dec-2-enoyl-CoA + FADH2 (R04754, EC 1.3.99.-). Catalysed by acyl-CoA dehydrogenase: fadE, M636_15650.
(14) trans-Dec-2-enoyl-CoA <=> (S)-Hydroxydecanoyl-CoA. (S)-Hydroxydecanoyl-CoA <=> trans-Dec-2-enoyl-CoA + H2O (R04744, EC 4.2.1.17). Catalysed by 3-hydroxyacyl-CoA dehydrogenase / enoyl-CoA hydratase / 3-hydroxybutyryl-CoA epimerase: fadJ; 3-hydroxyacyl-CoA dehydrogenase / enoyl-CoA hydratase / 3-hydroxybutyryl-CoA epimerase / enoyl-CoA isomerase: fadB.
(15) (S)-Hydroxydecanoyl-CoA <=> 3-Oxodecanoyl-CoA. Reaction R04743.
(16) 3-Oxodecanoyl-CoA <=> Octanoyl-CoA + Acetyl-CoA. Octanoyl-CoA + Acetyl-CoA <=> CoA + 3-Oxodecanoyl-CoA (R03778, EC 2.3.1.16). Catalysed by acetyl-CoA acyltransferase: fadI, fadA.
(17) Octanoyl-CoA <=> trans-Oct-2-enoyl-CoA. Octanoyl-CoA + FAD <=> trans-Oct-2-enoyl-CoA + FADH2 (R03777, EC 1.3.99.-). Catalysed by acyl-CoA dehydrogenase: fadE, M636_15650.
(18) trans-Oct-2-enoyl-CoA <=> (S)-3-Hydroxyoctanoyl-CoA. (S)-3-Hydroxyoctanoyl-CoA <=> trans-Oct-2-enoyl-CoA + H2O (R04746, EC 4.2.1.17). Catalysed by 3-hydroxyacyl-CoA dehydrogenase / enoyl-CoA hydratase / 3-hydroxybutyryl-CoA epimerase: fadJ; 3-hydroxyacyl-CoA dehydrogenase / enoyl-CoA hydratase / 3-hydroxybutyryl-CoA epimerase / enoyl-CoA isomerase: fadB.
(19) (S)-3-Hydroxyoctanoyl-CoA <=> 3-Oxooctanoyl-CoA. (S)-3-Hydroxyoctanoyl-CoA + NAD+ <=> 3-Oxooctanoyl-CoA + NADH + H+ (R04745, EC 1.1.1.35). Catalysed by 3-hydroxyacyl-CoA dehydrogenase / enoyl-CoA hydratase / 3-hydroxybutyryl-CoA epimerase: fadJ; 3-hydroxyacyl-CoA dehydrogenase / enoyl-CoA hydratase / 3-hydroxybutyryl-CoA epimerase / enoyl-CoA isomerase: fadB.
(20) 3-Oxooctanoyl-CoA <=> Hexanoyl-CoA + Acetyl-CoA. Hexanoyl-CoA + Acetyl-CoA <=> CoA + 3-Oxooctanoyl-CoA (R04747, EC 2.3.1.16). Catalysed by acetyl-CoA acyltransferase: fadI, fadA.
(21) Hexanoyl-CoA <=> trans-Hex-2-enoyl-CoA. Hexanoyl-CoA + FAD <=> trans-Hex-2-enoyl-CoA + FADH2 (R04751, EC 1.3.99.-). Catalysed by acyl-CoA dehydrogenase: fadE, M636_15650.
(22) trans-Hex-2-enoyl-CoA <=> (S)-Hydroxyhexanoyl-CoA. (S)-Hydroxyhexanoyl-CoA <=> trans-Hex-2-enoyl-CoA + H2O (R04749, EC 4.2.1.17). Catalysed by 3-hydroxyacyl-CoA dehydrogenase / enoyl-CoA hydratase / 3-hydroxybutyryl-CoA epimerase: fadJ; 3-hydroxyacyl-CoA dehydrogenase / enoyl-CoA hydratase / 3-hydroxybutyryl-CoA epimerase / enoyl-CoA isomerase: fadB.
(23) (S)-Hydroxyhexanoyl-CoA <=> 3-Oxohexanoyl-CoA. (S)-Hydroxyhexanoyl-CoA + NAD+ <=> 3-Oxohexanoyl-CoA + NADH + H+ (R04748, EC 1.1.1.35). Catalysed by 3-hydroxyacyl-CoA dehydrogenase / enoyl-CoA hydratase / 3-hydroxybutyryl-CoA epimerase: fadJ; 3-hydroxyacyl-CoA dehydrogenase / enoyl-CoA hydratase / 3-hydroxybutyryl-CoA epimerase / enoyl-CoA isomerase: fadB.
(24) 3-Oxohexanoyl-CoA <=> Butanoyl-CoA + Acetyl-CoA. Acetyl-CoA + Butanoyl-CoA <=> CoA + 3-Oxohexanoyl-CoA (R01177, EC 2.3.1.16, 2.3.1.9). Catalysed by acetyl-CoA C-acetyltransferase: M636_02315, M636_05000, M636_05415; acetyl-CoA acyltransferase: fadI, fadA.
(25) Butanoyl-CoA <=> Crotonoyl-CoA. Butanoyl-CoA + FAD <=> FADH2 + Crotonoyl-CoA (R01175, EC 1.3.99.-). Catalysed by acyl-CoA dehydrogenase: fadE, M636_15650.
(26) Crotonoyl-CoA <=> (S)-3-Hydroxybutanoyl-CoA. (S)-3-Hydroxybutanoyl-CoA <=> Crotonoyl-CoA + H2O (R03026, EC 4.2.1.17). Catalysed by 3-hydroxyacyl-CoA dehydrogenase / enoyl-CoA hydratase / 3-hydroxybutyryl-CoA epimerase: fadJ; 3-hydroxyacyl-CoA dehydrogenase / enoyl-CoA hydratase / 3-hydroxybutyryl-CoA epimerase / enoyl-CoA isomerase: fadB.
(27) (S)-3-Hydroxybutanoyl-CoA <=> Acetoacetyl-CoA. (S)-3-Hydroxybutanoyl-CoA + NAD+ <=> Acetoacetyl-CoA + NADH + H+ (R01975, EC 1.1.1.35). Catalysed by 3-hydroxyacyl-CoA dehydrogenase / enoyl-CoA hydratase / 3-hydroxybutyryl-CoA epimerase: fadJ; 3-hydroxyacyl-CoA dehydrogenase / enoyl-CoA hydratase / 3-hydroxybutyryl-CoA epimerase / enoyl-CoA isomerase: fadB.
(28) Acetoacetyl-CoA <=> Acetyl-CoA. 2 Acetyl-CoA <=> CoA + Acetoacetyl-CoA (R00238, EC 2.3.1.16, 2.3.1.9). Catalysed by acetyl-CoA C-acetyltransferase: M636_02315, M636_05000, M636_05415; acetyl-CoA acyltransferase: fadI, fadA.

Reaction sequence 3 (genes listed for only part of it)
(1) GTP <=> Formamidopyrimidine nucleoside triphosphate. GTP + H2O <=> Formamidopyrimidine nucleoside triphosphate (R00428, EC 3.5.4.16). Catalysed by GTP cyclohydrolase IA: M636_05230.
(2) Formamidopyrimidine nucleoside triphosphate <=> 2,5-Diaminopyrimidine nucleoside triphosphate. Formamidopyrimidine nucleoside triphosphate + H2O <=> 2,5-Diaminopyrimidine nucleoside triphosphate + Formate (R05046, EC 3.5.4.16). Catalysed by GTP cyclohydrolase IA: M636_05230.
(3) 2,5-Diaminopyrimidine nucleoside triphosphate <=> 2,5-Diamino-6-(5'-triphosphoryl-3',4'-trihydroxy-2'-oxopentyl)-amino-4-oxopyrimidine (R05048, EC 3.5.4.16). Catalysed by GTP cyclohydrolase IA: M636_05230.
(4) 2,5-Diamino-6-(5'-triphosphoryl-3',4'-trihydroxy-2'-oxopentyl)-amino-4-oxopyrimidine <=> 7,8-Dihydroneopterin 3'-triphosphate. 7,8-Dihydroneopterin 3'-triphosphate + H2O <=> 2,5-Diamino-6-(5'-triphosphoryl-3',4'-trihydroxy-2'-oxopentyl)-amino-4-oxopyrimidine (R04639, EC 3.5.4.16). Catalysed by GTP cyclohydrolase IA: M636_05230.
(5) 7,8-Dihydroneopterin 3'-triphosphate <=> Dihydroneopterin phosphate. 7,8-Dihydroneopterin 3'-triphosphate + H2O <=> Dihydroneopterin phosphate + Diphosphate (R04638, EC 3.6.1.67). Catalysed by dihydroneopterin triphosphate diphosphatase: M636_03245.
(6) Dihydroneopterin phosphate <=> 7,8-Dihydroneopterin. Reaction R04621.
- Alternative to steps 5-6: 7,8-Dihydroneopterin 3'-triphosphate <=> 7,8-Dihydroneopterin. 7,8-Dihydroneopterin 3'-triphosphate + 3 H2O <=> 7,8-Dihydroneopterin + 3 Orthophosphate (R04620, EC 3.1.3.1). Catalysed by alkaline phosphatase: M636_04750, M636_11100; alkaline phosphatase D: M636_15495.
(7) 7,8-Dihydroneopterin <=> 6-(Hydroxymethyl)-7,8-dihydropterin. 7,8-Dihydroneopterin <=> Glycolaldehyde + 6-(Hydroxymethyl)-7,8-dihydropterin (R03504, EC 4.1.2.25). Catalysed by 7,8-dihydroneopterin aldolase/epimerase/oxygenase: folB (M636_19745).
(8) 6-(Hydroxymethyl)-7,8-dihydropterin <=> 6-Hydroxymethyl-7,8-dihydropterin diphosphate. ATP + 6-(Hydroxymethyl)-7,8-dihydropterin <=> AMP + 6-Hydroxymethyl-7,8-dihydropterin diphosphate (R03503, EC 2.7.6.3). Catalysed by 2-amino-4-hydroxy-6-hydroxymethyldihydropteridine diphosphokinase: M636_09420, M636_19740.
(9) From the product of step 7: 6-(Hydroxymethyl)-7,8-dihydropterin <=> Dihydropteroate. 6-(Hydroxymethyl)-7,8-dihydropterin + 4-Aminobenzoate <=> Dihydropteroate + H2O (R03066, EC 2.5.1.15). Catalysed by dihydropteroate synthase: folP (M636_09635).
(10) From the product of step 8: 6-Hydroxymethyl-7,8-dihydropterin diphosphate <=> Dihydropteroate. 6-Hydroxymethyl-7,8-dihydropterin diphosphate + 4-Aminobenzoate <=> Diphosphate + Dihydropteroate (R03067, EC 2.5.1.15). Catalysed by dihydropteroate synthase: folP.
(11) Dihydropteroate <=> Dihydrofolate. ATP + Dihydropteroate + L-Glutamate <=> ADP + Orthophosphate + Dihydrofolate (R02237, EC 6.3.2.12, 6.3.2.17). Catalysed by dihydrofolate synthase / folylpolyglutamate synthase: M636_10980.
(12) Dihydrofolate <=> Tetrahydrofolate. Tetrahydrofolate + NAD+ <=> Dihydrofolate + NADH + H+ (R00936, EC 1.5.1.3). Catalysed by dihydrofolate reductase: M636_20095. Alternatively: Tetrahydrofolate + NADP+ <=> Dihydrofolate + NADPH + H+ (R00939, EC 1.5.1.3). Catalysed by dihydrofolate reductase: M636_20095.

Reaction sequence 4
(1) 5-Phospho-alpha-D-ribose 1-diphosphate + L-Glutamine <=> 5-Phosphoribosylamine. 5-Phosphoribosylamine + Diphosphate + L-Glutamate <=> L-Glutamine + 5-Phospho-alpha-D-ribose 1-diphosphate + H2O (R01072, EC 2.4.2.14). Catalysed by amidophosphoribosyltransferase: M636_10995.
(2) 5-Phosphoribosylamine <=> 5'-Phosphoribosylglycinamide. ATP + 5-Phosphoribosylamine + Glycine <=> ADP + Orthophosphate + 5'-Phosphoribosylglycinamide (R04144, EC 6.3.4.13). Catalysed by phosphoribosylamine---glycine ligase: M636_22895.
(3) 5'-Phosphoribosylglycinamide <=> 5'-Phosphoribosyl-N-formylglycinamide. 10-Formyltetrahydrofolate + 5'-Phosphoribosylglycinamide <=> Tetrahydrofolate + 5'-Phosphoribosyl-N-formylglycinamide (R04325, EC 2.1.2.2). Catalysed by phosphoribosylglycinamide formyltransferase 1: purN (M636_10495). Alternatively: Formate + ATP + 5'-Phosphoribosylglycinamide <=> ADP + Orthophosphate + 5'-Phosphoribosyl-N-formylglycinamide (R06974, EC 6.3.1.21). Catalysed by phosphoribosylglycinamide formyltransferase 2: M636_15320.
(4) 5'-Phosphoribosyl-N-formylglycinamide <=> 2-(Formamido)-N1-(5'-phosphoribosyl)acetamidine. ATP + 5'-Phosphoribosyl-N-formylglycinamide + L-Glutamine + H2O <=> ADP + Orthophosphate + 2-(Formamido)-N1-(5'-phosphoribosyl)acetamidine + L-Glutamate (R04463, EC 6.3.5.3). Catalysed by phosphoribosylformylglycinamidine synthase: M636_18510.
(5) 2-(Formamido)-N1-(5'-phosphoribosyl)acetamidine <=> Aminoimidazole ribotide. ATP + 2-(Formamido)-N1-(5'-phosphoribosyl)acetamidine <=> ADP + Orthophosphate + Aminoimidazole ribotide (R04208, EC 6.3.3.1). Catalysed by phosphoribosylformylglycinamidine cyclo-ligase: M636_10500.
(6) Aminoimidazole ribotide <=> 5-Carboxyamino-1-(5-phospho-D-ribosyl)imidazole. ATP + Aminoimidazole ribotide + HCO3- <=> ADP + Orthophosphate + 5-Carboxyamino-1-(5-phospho-D-ribosyl)imidazole (R07404, EC 6.3.4.18). Catalysed by 5-(carboxyamino)imidazole ribonucleotide synthase: M636_22050.
(7) 5-Carboxyamino-1-(5-phospho-D-ribosyl)imidazole <=> 1-(5-Phospho-D-ribosyl)-5-amino-4-imidazolecarboxylate (R07405, EC 5.4.99.18). Catalysed by 5-(carboxyamino)imidazole ribonucleotide mutase: M636_22055.
(8) 1-(5-Phospho-D-ribosyl)-5-amino-4-imidazolecarboxylate <=> 1-(5'-Phosphoribosyl)-5-amino-4-(N-succinocarboxamide)-imidazole. ATP + 1-(5-Phospho-D-ribosyl)-5-amino-4-imidazolecarboxylate + L-Aspartate <=> ADP + Orthophosphate + 1-(5'-Phosphoribosyl)-5-amino-4-(N-succinocarboxamide)-imidazole (R04591, EC 6.3.2.6). Catalysed by phosphoribosylaminoimidazole-succinocarboxamide synthase: M636_15490.
(9) 1-(5'-Phosphoribosyl)-5-amino-4-(N-succinocarboxamide)-imidazole <=> 1-(5'-Phosphoribosyl)-5-amino-4-imidazolecarboxamide. 1-(5'-Phosphoribosyl)-5-amino-4-(N-succinocarboxamide)-imidazole <=> Fumarate + 1-(5'-Phosphoribosyl)-5-amino-4-imidazolecarboxamide (R04559, EC 4.3.2.2). Catalysed by adenylosuccinate lyase: M636_16145.
(10) 1-(5'-Phosphoribosyl)-5-amino-4-imidazolecarboxamide <=> 1-(5'-Phosphoribosyl)-5-formamido-4-imidazolecarboxamide. 10-Formyltetrahydrofolate + 1-(5'-Phosphoribosyl)-5-amino-4-imidazolecarboxamide <=> Tetrahydrofolate + 1-(5'-Phosphoribosyl)-5-formamido-4-imidazolecarboxamide (R04560, EC 2.1.2.3). Catalysed by phosphoribosylaminoimidazolecarboxamide formyltransferase / IMP cyclohydrolase: purH (M636_22900).
(11) 1-(5'-Phosphoribosyl)-5-formamido-4-imidazolecarboxamide <=> IMP. IMP + H2O <=> 1-(5'-Phosphoribosyl)-5-formamido-4-imidazolecarboxamide (R01127, EC 3.5.4.10). Catalysed by phosphoribosylaminoimidazolecarboxamide formyltransferase / IMP cyclohydrolase: purH.

Reaction sequence 5
(1) beta-D-Glucose 6-phosphate <=> D-Glucono-1,5-lactone 6-phosphate. beta-D-Glucose 6-phosphate + NADP+ <=> D-Glucono-1,5-lactone 6-phosphate + NADPH + H+ (R02736, EC 1.1.1.363, 1.1.1.49). Catalysed by glucose-6-phosphate 1-dehydrogenase: M636_13525. Alternatively: beta-D-Glucose 6-phosphate + NAD+ <=> D-Glucono-1,5-lactone 6-phosphate + NADH + H+ (R10907, EC 1.1.1.363). Catalysed by glucose-6-phosphate 1-dehydrogenase: M636_13525.
(2) D-Glucono-1,5-lactone 6-phosphate <=> 6-Phospho-D-gluconate. D-Glucono-1,5-lactone 6-phosphate + H2O <=> 6-Phospho-D-gluconate (R02035, EC 3.1.1.31). Catalysed by 6-phosphogluconolactonase: M636_13530.
(3) 6-Phospho-D-gluconate <=> D-Ribulose 5-phosphate. 6-Phospho-D-gluconate + NADP+ <=> D-Ribulose 5-phosphate + CO2 + NADPH + H+ (R01528, EC 1.1.1.44). Catalysed by 6-phosphogluconate dehydrogenase: M636_13535. Alternatively: 6-Phospho-D-gluconate + NAD+ <=> D-Ribulose 5-phosphate + CO2 + NADH + H+ (R10221, EC 1.1.1.343). Catalysed by 6-phosphogluconate dehydrogenase: M636_13535.
(4) D-Ribulose 5-phosphate <=> D-Xylulose 5-phosphate (R01529, EC 5.1.3.1). Catalysed by ribulose-phosphate 3-epimerase: M636_23760.
(5) From the product of step 3: D-Ribulose 5-phosphate <=> D-Ribose 5-phosphate. D-Ribose 5-phosphate <=> D-Ribulose 5-phosphate (R01056, EC 5.3.1.6). Catalysed by ribose 5-phosphate isomerase A: M636_08970.
(6) D-Ribose 5-phosphate + D-Xylulose 5-phosphate <=> Sedoheptulose 7-phosphate + D-Glyceraldehyde 3-phosphate. Sedoheptulose 7-phosphate + D-Glyceraldehyde 3-phosphate <=> D-Ribose 5-phosphate + D-Xylulose 5-phosphate (R01641, EC 2.2.1.1). Catalysed by transketolase: M636_05295, M636_08905.
(7) Sedoheptulose 7-phosphate + D-Glyceraldehyde 3-phosphate <=> D-Erythrose 4-phosphate + D-Fructose 6-phosphate (R08575, EC 2.2.1.2). Catalysed by transaldolase: M636_05290.
(8) D-Erythrose 4-phosphate + D-Xylulose 5-phosphate <=> D-Fructose 6-phosphate + D-Glyceraldehyde 3-phosphate. D-Fructose 6-phosphate + D-Glyceraldehyde 3-phosphate <=> D-Erythrose 4-phosphate + D-Xylulose 5-phosphate (R01067, EC 2.2.1.1). Catalysed by transketolase: M636_05295, M636_08905.
(9) D-Fructose 6-phosphate <=> alpha-D-Glucose 6-phosphate. alpha-D-Glucose 6-phosphate <=> D-Fructose 6-phosphate (R13199, EC 5.3.1.9). Catalysed by glucose-6-phosphate isomerase: pgi (M636_23815).
(10) alpha-D-Glucose 6-phosphate <=> beta-D-Glucose 6-phosphate (R02739, EC 5.1.3.15, 5.3.1.9). Catalysed by glucose-6-phosphate 1-epimerase: M636_11125; glucose-6-phosphate isomerase: pgi.

Reaction sequence 6
(1) Acetyl-CoA + Oxaloacetate <=> Citrate. Citrate + CoA <=> Acetyl-CoA + H2O + Oxaloacetate (R00351, EC 2.3.3.1, 2.3.3.5). Catalysed by citrate synthase: gltA (M636_17575); 2-methylcitrate synthase: M636_13830.
(2) Citrate <=> Isocitrate. Citrate <=> cis-Aconitate + H2O (R01325, EC 4.2.1.3). Catalysed by aconitate hydratase 2 / 2-methylisocitrate dehydratase: M636_09460. Then: Isocitrate <=> cis-Aconitate + H2O (R01900, EC 4.2.1.3). Catalysed by aconitate hydratase 2 / 2-methylisocitrate dehydratase: M636_09460. Alternatively: Citrate <=> Isocitrate (R01324, EC 4.2.1.3). Catalysed by aconitate hydratase 2 / 2-methylisocitrate dehydratase: M636_09460.
(3) Isocitrate <=> 2-Oxoglutarate. Isocitrate + NADP+ <=> Oxalosuccinate + NADPH + H+ (R01899, EC 1.1.1.42). Catalysed by isocitrate dehydrogenase: M636_16630. Then: Oxalosuccinate <=> 2-Oxoglutarate + CO2 (R00268, EC 1.1.1.42). Catalysed by isocitrate dehydrogenase: M636_16630. Alternatively: Isocitrate + NADP+ <=> 2-Oxoglutarate + CO2 + NADPH + H+ (R00267, EC 1.1.1.42). Catalysed by isocitrate dehydrogenase: M636_16630.

This pathway is Metabolic pathways - Vibrio parahaemolyticus O1:K33 CDC_K4557.
KEGG pathway vpk01100
Class: Pathway map
